AGORA2 Escherichia coli KTE131: Nucleotide sugar metabolism
Organism: Escherichia coli KTE131
6 reactions and 13 genes.

- D-Glucose 1-phosphate + GTP + H+ -> GDP-glucose + Diphosphate in the cytosol. GTP:alpha-D-glucose-1-phosphate guanylyltransferase, encoded by WP_000011611.1 or WIU_RS18305 or WP_000030760.1 or WIU_RS08360.
- CDP-3,6-dideoxy-D-glucose <-> CDP-3,6-dideoxy-D-mannose in the cytosol. CDP-3,6-dideoxy-D-glucose 2-epimerase, encoded by WP_000866670.1 or WIU_RS04095.
- ADP + D-Glucose 1-phosphate + H+ <-> ADP alpha-D-glucoside(2-) + phosphate in the cytosol. ADP:glucose-1-phosphate adenylyltransferase, encoded by WP_001090361.1.
- dTTP + D-Glucose 1-phosphate + H+ -> dTDP-glucose(2-) + Diphosphate in the cytosol. Glucose-1-Phosphate Thymidylyltransferase (EC 2.7.7.24), encoded by WP_000676069.1 or WIU_RS04080. MetaNetX MNXR69063.
- dTDP-glucose(2-) -> dTDP-4-dehydro-6-deoxy-alpha-D-glucose(2-) + H2O in the cytosol. DTDPglucose 4, 6-Dehydratase (EC 4.2.1.46), encoded by WIU_RS04085 or WP_001226619.1. MetaNetX MNXR5009.
- ATP + alpha-D-Ribose 5-phosphate <-> ADP + H+ + D-Ribose 1,5-bisphosphate in the cytosol. ATP:D-ribose-5-phosphate 1-phosphotransferase, encoded by WIU_RS16660 or WP_000068076.1.

Genes: WP_000011611.1, WIU_RS18305, WP_000030760.1, WIU_RS08360, WP_000866670.1, WIU_RS04095, WP_001090361.1, WP_000676069.1, WIU_RS04080, WIU_RS16660, WP_000068076.1, WIU_RS04085, WP_001226619.1